Riboflavin metabolism in an organism or community that the file does not name
Subsystem of acAcidi_SEED_model (celawson87/reverseEcology), a genome-scale metabolic model of an organism or community that the file does not name. It holds 8 reactions and 5 genes.
The model file names no subsystems; reactions are grouped by the subsystem or pathway that their identifiers have in BiGG, VMH, KEGG or MetaCyc, so a group may be only a fragment of its pathway.

1. 5-amino-6-(5-phosphoribitylamino)uracil:NADP+ 1'-oxidoreductase, EC 1.1.1.193
   5-Amino-6--5-phosphoribitylaminouracil + NADP <=> H+ + 5-Amino-6--5-phosphoribosylaminouracil + NADPH  (cytosol_0)
   Genes: kb|g.261674.CDS.684

2. GTP 7,8-8,9-dihydrolase (pyrophosphate-forming), EC 3.5.4.25
   3 H2O + GTP => 2,5-Diamino-6-(5'-phosphoribosylamino)-4-pyrimidineone + H+ + PPi + Formate  (cytosol_0)
   Genes: kb|g.261674.CDS.683

3. 2,5-Diamino-6-hydroxy-4-(5-phosphoribosylamino)-pyrimidine, EC 3.5.4.26
   2,5-Diamino-6-(5'-phosphoribosylamino)-4-pyrimidineone + H+ + H2O => 5-Amino-6--5-phosphoribosylaminouracil + NH3  (cytosol_0)
   Genes: kb|g.261674.CDS.684 and kb|g.261674.CDS.684

4. 3,4-Dihydroxy-2-butanone 4-phosphate synthase, EC 4.1.99.12
   D-Ribulose5-phosphate => H+ + 3-4-dihydroxy-2-butanone4-phosphate + Formate  (cytosol_0)
   Genes: kb|g.261674.CDS.683 and kb|g.261674.CDS.683

5. 6,7-Dimethyl-8-(1-D-ribityl)lumazine:6,7-dimethyl-8-(1-D-ribityl), EC 2.5.1.9
   4--1-D-Ribitylamino-5-aminouracil + 3-4-dihydroxy-2-butanone4-phosphate <=> 6-7-Dimethyl-8--1-D-ribityllumazine + H+ + 2 H2O + Phosphate  (cytosol_0)
   Genes: kb|g.261674.CDS.682

6. 6,7-Dimethyl-8-(1-D-ribityl)lumazine:6,7-dimethyl-8-(1-D-ribityl), EC 2.5.1.9
   2 6-7-Dimethyl-8--1-D-ribityllumazine => 4--1-D-Ribitylamino-5-aminouracil + Riboflavin  (cytosol_0)
   Genes: kb|g.261674.CDS.1965

7. ATP:riboflavin 5'-phosphotransferase, EC 2.7.1.26
   ATP + Riboflavin <=> FMN + ADP  (cytosol_0)
   Genes: kb|g.261674.CDS.1968 and kb|g.261674.CDS.1968

8. ATP:FMN adenylyltransferase, EC 2.7.7.2
   ATP + FMN => FAD + PPi  (cytosol_0)
   Genes: kb|g.261674.CDS.1968 and kb|g.261674.CDS.1968